A KEGG organism pathway
Organism: Cupriavidus sp. P-10 (Prokaryotes > Bacteria > Betaproteobacteria > Cupriavidus)
Projected from a reference pathway through KEGG orthologs, so not all of it need apply to this organism.
Only part of this genome's gene assignments is listed here. (part 1 of 2)

## Reaction sequence 1
(1) Benzoate <=> (1R,6S)-1,6-Dihydroxycyclohexa-2,4-diene-1-carboxylate. Benzoate + NADH + H+ + Oxygen <=> (1R,6S)-1,6-Dihydroxycyclohexa-2,4-diene-1-carboxylate + NAD+ (R05621, EC 1.14.12.10). Catalysed by benzoate/toluate 1,2-dioxygenase subunit beta: benB (CTP10_R72250).
(2) (1R,6S)-1,6-Dihydroxycyclohexa-2,4-diene-1-carboxylate <=> Catechol. (1R,6S)-1,6-Dihydroxycyclohexa-2,4-diene-1-carboxylate + NAD+ <=> Catechol + NADH + CO2 + H+ (R00813, EC 1.3.1.25). Catalysed by dihydroxycyclohexadiene carboxylate dehydrogenase: CTP10_R72230.
(3) New starting compound: Toluate <=> cis-1,2-Dihydroxy-4-methylcyclohexa-3,5-diene-1-carboxylate. Toluate + Oxygen + NADH + H+ <=> cis-1,2-Dihydroxy-4-methylcyclohexa-3,5-diene-1-carboxylate + NAD+ (R05290, EC 1.14.12.-). Catalysed by benzoate/toluate 1,2-dioxygenase subunit beta: benB.
(4) cis-1,2-Dihydroxy-4-methylcyclohexa-3,5-diene-1-carboxylate <=> 4-Methylcatechol. cis-1,2-Dihydroxy-4-methylcyclohexa-3,5-diene-1-carboxylate + NAD+ <=> 4-Methylcatechol + CO2 + NADH + H+ (R05292, EC 1.3.1.67). Catalysed by dihydroxycyclohexadiene carboxylate dehydrogenase: CTP10_R72230.
(5) New starting compound: o-Toluate <=> 1,2-Dihydroxy-6-methylcyclohexa-3,5-dienecarboxylate. o-Toluate + Oxygen + NADH + H+ <=> 1,2-Dihydroxy-6-methylcyclohexa-3,5-dienecarboxylate + NAD+ (R05428, EC 1.14.12.-). Catalysed by benzoate/toluate 1,2-dioxygenase subunit beta: benB.
(6) 1,2-Dihydroxy-6-methylcyclohexa-3,5-dienecarboxylate <=> 2,3-Dihydroxytoluene. 1,2-Dihydroxy-6-methylcyclohexa-3,5-dienecarboxylate + NAD+ <=> 2,3-Dihydroxytoluene + NADH + CO2 + H+ (R05314, EC 1.3.1.68). Catalysed by dihydroxycyclohexadiene carboxylate dehydrogenase: CTP10_R72230.
(7) New starting compound: m-Methylbenzoate <=> 1,6-Dihydroxy-5-methylcyclohexa-2,4-dienecarboxylate. m-Methylbenzoate + NADH + Oxygen + H+ <=> 1,6-Dihydroxy-5-methylcyclohexa-2,4-dienecarboxylate + NAD+ (R05665, EC 1.14.12.-). Catalysed by benzoate/toluate 1,2-dioxygenase subunit beta: benB.
(8) 1,6-Dihydroxy-5-methylcyclohexa-2,4-dienecarboxylate <=> 2,3-Dihydroxytoluene. 1,6-Dihydroxy-5-methylcyclohexa-2,4-dienecarboxylate + NAD+ <=> 2,3-Dihydroxytoluene + CO2 + NADH + H+ (R05309, EC 1.3.1.-). Catalysed by dihydroxycyclohexadiene carboxylate dehydrogenase: CTP10_R72230.

## Reaction sequence 2
(1) D-Fructose 6-phosphate + D-Glyceraldehyde 3-phosphate <=> D-Erythrose 4-phosphate + D-Xylulose 5-phosphate (R01067, EC 2.2.1.1). Catalysed by transketolase: tkt (CTP10_R28070).
(2) D-Erythrose 4-phosphate + D-Fructose 6-phosphate <=> Sedoheptulose 7-phosphate + D-Glyceraldehyde 3-phosphate. Sedoheptulose 7-phosphate + D-Glyceraldehyde 3-phosphate <=> D-Erythrose 4-phosphate + D-Fructose 6-phosphate (R08575, EC 2.2.1.2). Catalysed by transaldolase: tal (CTP10_R20450).
(3) Sedoheptulose 7-phosphate + D-Glyceraldehyde 3-phosphate <=> D-Ribose 5-phosphate + D-Xylulose 5-phosphate (R01641, EC 2.2.1.1). Catalysed by transketolase: tkt.
(4) D-Xylulose 5-phosphate <=> D-Ribulose 5-phosphate. D-Ribulose 5-phosphate <=> D-Xylulose 5-phosphate (R01529, EC 5.1.3.1). Catalysed by ribulose-phosphate 3-epimerase: rpe (CTP10_R29720), rpe (CTP10_R49540).
(5) D-Ribulose 5-phosphate <=> D-Ribose 5-phosphate. D-Ribose 5-phosphate <=> D-Ribulose 5-phosphate (R01056, EC 5.3.1.6). Catalysed by ribose 5-phosphate isomerase A: rpiA (CTP10_R20430).

## Reaction sequence 3
(1) Nitrate => Nitrite. Nitrite + Acceptor + H2O <=> Nitrate + Reduced acceptor (R00798, EC 1.7.99.-). Catalysed by nitrate reductase / nitrite oxidoreductase, alpha subunit: CTP10_R56660; nitrate reductase / nitrite oxidoreductase, beta subunit: narH (CTP10_R56670); nitrate reductase gamma subunit: narI (CTP10_R56690); nitrate reductase (cytochrome): napA (CTP10_R40510). Alternatively: Nitrate + Hydroquinone <=> Nitrite + Quinone + H2O (R09497, EC 1.7.5.1). Catalysed by nitrate reductase / nitrite oxidoreductase, alpha subunit: CTP10_R56660; nitrate reductase / nitrite oxidoreductase, beta subunit: narH; nitrate reductase gamma subunit: narI. Alternatively: 2 Ferrocytochrome + Nitrate <=> 2 Ferricytochrome + Nitrite + H2O (R03071, EC 1.9.6.1). Catalysed by nitrate reductase (cytochrome): napA.
(2) Nitrite <=> Ammonia. Ammonia + 3 NAD+ + 2 H2O <=> Nitrite + 3 NADH + 3 H+ (R00787, EC 1.7.1.15). Catalysed by nitrite reductase (NADH) large subunit: nirB (CTP10_R40000); nitrite reductase (NADH) small subunit: nirD (CTP10_R39990).

## Reaction sequence 4 (genes listed for only part of it)
(1) Catechol <=> cis,cis-Muconate. Catechol + Oxygen <=> cis,cis-Muconate (R00817, EC 1.13.11.1). Catalysed by catechol 1,2-dioxygenase: catA (CTP10_R72270).
(2) cis,cis-Muconate <=> (S)-5-Oxo-2,5-dihydrofuran-2-acetate. Reaction R06989.
(3) (S)-5-Oxo-2,5-dihydrofuran-2-acetate <=> 2-Oxo-2,3-dihydrofuran-5-acetate (R06990, EC 5.3.3.4). Catalysed by muconolactone D-isomerase: catC (CTP10_R18950), catC (CTP10_R72310), catC (CTP10_R72390).
(4) 2-Oxo-2,3-dihydrofuran-5-acetate <=> 3-Oxoadipate. 2-Oxo-2,3-dihydrofuran-5-acetate + H2O <=> 3-Oxoadipate (R02991, EC 3.1.1.24). Catalysed by 3-oxoadipate enol-lactonase / 4-carboxymuconolactone decarboxylase: pcaD (CTP10_R56980).

## Reaction sequence 5 (genes listed for only part of it)
(1) beta-D-Glucose 6-phosphate <=> D-Glucono-1,5-lactone 6-phosphate. beta-D-Glucose 6-phosphate + NADP+ <=> D-Glucono-1,5-lactone 6-phosphate + NADPH + H+ (R02736, EC 1.1.1.363, 1.1.1.49). Catalysed by glucose-6-phosphate 1-dehydrogenase: zwf (CTP10_R02580), zwf (CTP10_R50110), zwf (CTP10_R60160).
(2) D-Glucono-1,5-lactone 6-phosphate <=> 6-Phospho-D-gluconate. D-Glucono-1,5-lactone 6-phosphate + H2O <=> 6-Phospho-D-gluconate (R02035, EC 3.1.1.31). Catalysed by 6-phosphogluconolactonase: pgl (CTP10_R60150); 6-phosphogluconolactonase: CTP10_R14930.
(3) 6-Phospho-D-gluconate <=> 2-Dehydro-3-deoxy-6-phospho-D-gluconate. Reaction R02036.
(4) 2-Dehydro-3-deoxy-6-phospho-D-gluconate <=> D-Glyceraldehyde 3-phosphate + Pyruvate. Reaction R05605.

## Reaction sequence 6 (genes listed for only part of it)
(1) Sulfate <=> Adenylyl sulfate. ATP + Sulfate <=> Diphosphate + Adenylyl sulfate (R00529, EC 2.7.7.4). Catalysed by bifunctional enzyme CysN/CysC: cysN (CTP10_R38570); sulfate adenylyltransferase subunit 2: cysD (CTP10_R26540), cysD (CTP10_R38580).
(2) Adenylyl sulfate <=> 3'-Phosphoadenylyl sulfate. ATP + Adenylyl sulfate <=> ADP + 3'-Phosphoadenylyl sulfate (R00509, EC 2.7.1.25). Catalysed by bifunctional enzyme CysN/CysC: cysN.
(3) 3'-Phosphoadenylyl sulfate <=> Sulfite. Reaction R02021.
(4) Sulfite <=> Hydrogen sulfide. Reaction R00858 or R00859.

## Reaction sequence 7 (genes listed for only part of it)
(1) beta-D-Glucose 6-phosphate <=> D-Glucono-1,5-lactone 6-phosphate. Reaction R02736 (zwf), as in step 1 of reaction sequence 5. Alternatively: beta-D-Glucose 6-phosphate + NAD+ <=> D-Glucono-1,5-lactone 6-phosphate + NADH + H+ (R10907, EC 1.1.1.363). Catalysed by glucose-6-phosphate 1-dehydrogenase: zwf.
(2) D-Glucono-1,5-lactone 6-phosphate <=> 6-Phospho-D-gluconate. Reaction R02035 (pgl, CTP10_R14930), as in step 2 of reaction sequence 5.
(3) 6-Phospho-D-gluconate <=> D-Ribulose 5-phosphate. Reaction R01528 or R10221.
(4) D-Ribulose 5-phosphate <=> D-Xylulose 5-phosphate. Reaction R01529 (rpe), as in step 4 of reaction sequence 2.
(5) From the product of step 3: D-Ribulose 5-phosphate <=> D-Ribose 5-phosphate. Reaction R01056 (rpiA), as in step 5 of reaction sequence 2.
(6) D-Ribose 5-phosphate + D-Xylulose 5-phosphate <=> Sedoheptulose 7-phosphate + D-Glyceraldehyde 3-phosphate. Reaction R01641 (tkt), as in step 3 of reaction sequence 2.
(7) Sedoheptulose 7-phosphate + D-Glyceraldehyde 3-phosphate <=> D-Erythrose 4-phosphate + D-Fructose 6-phosphate. Reaction R08575 (tal), as in step 2 of reaction sequence 2.
(8) D-Erythrose 4-phosphate + D-Xylulose 5-phosphate <=> D-Fructose 6-phosphate + D-Glyceraldehyde 3-phosphate. Reaction R01067 (tkt), as in step 1 of reaction sequence 2.
(9) D-Fructose 6-phosphate <=> alpha-D-Glucose 6-phosphate. alpha-D-Glucose 6-phosphate <=> D-Fructose 6-phosphate (R13199, EC 5.3.1.9). Catalysed by glucose-6-phosphate isomerase: pgi (CTP10_R13120), pgi (CTP10_R50120).
(10) alpha-D-Glucose 6-phosphate <=> beta-D-Glucose 6-phosphate (R02739, EC 5.3.1.9). Catalysed by glucose-6-phosphate isomerase: pgi.

## Reaction sequence 8 (genes listed for only part of it)
(1) CO2 + D-Ribulose 1,5-bisphosphate <=> 3-Phospho-D-glycerate. Reaction R00024.
(2) 3-Phospho-D-glycerate <=> 3-Phospho-D-glyceroyl phosphate. ATP + 3-Phospho-D-glycerate <=> ADP + 3-Phospho-D-glyceroyl phosphate (R01512, EC 2.7.2.3). Catalysed by phosphoglycerate kinase: CTP10_R49490.
(3) 3-Phospho-D-glyceroyl phosphate <=> D-Glyceraldehyde 3-phosphate. D-Glyceraldehyde 3-phosphate + Orthophosphate + NAD+ <=> 3-Phospho-D-glyceroyl phosphate + NADH + H+ (R01061, EC 1.2.1.12). Catalysed by glyceraldehyde 3-phosphate dehydrogenase (phosphorylating): gap (CTP10_R28060).
(4) D-Glyceraldehyde 3-phosphate <=> Glycerone phosphate (R01015, EC 5.3.1.1). Catalysed by triosephosphate isomerase (TIM): CTP10_R70560.
(5) D-Glyceraldehyde 3-phosphate + Glycerone phosphate <=> D-Fructose 1,6-bisphosphate. D-Fructose 1,6-bisphosphate <=> Glycerone phosphate + D-Glyceraldehyde 3-phosphate (R01068, EC 4.1.2.13). Catalysed by fructose-bisphosphate aldolase, class II: CTP10_R05290.
(6) D-Fructose 1,6-bisphosphate <=> D-Fructose 6-phosphate. Reaction R00762.
(7) D-Fructose 6-phosphate + D-Glyceraldehyde 3-phosphate <=> D-Erythrose 4-phosphate + D-Xylulose 5-phosphate. Reaction R01067 (tkt), as in step 1 of reaction sequence 2.
(8) D-Erythrose 4-phosphate + Glycerone phosphate <=> Sedoheptulose 1,7-bisphosphate. Sedoheptulose 1,7-bisphosphate <=> Glycerone phosphate + D-Erythrose 4-phosphate (R01829, EC 4.1.2.13). Catalysed by fructose-bisphosphate aldolase, class II: CTP10_R05290.
(9) From the product of step 7: D-Erythrose 4-phosphate + D-Fructose 6-phosphate <=> Sedoheptulose 7-phosphate + D-Glyceraldehyde 3-phosphate. Reaction R08575 (tal), as in step 2 of reaction sequence 2.
(10) From the product of step 8: Sedoheptulose 1,7-bisphosphate <=> Sedoheptulose 7-phosphate. Reaction R01845.
(11) Sedoheptulose 7-phosphate + D-Glyceraldehyde 3-phosphate <=> D-Ribose 5-phosphate + D-Xylulose 5-phosphate. Reaction R01641 (tkt), as in step 3 of reaction sequence 2.
(12) D-Ribose 5-phosphate <=> D-Ribulose 5-phosphate. Reaction R01056 (rpiA), as in step 5 of reaction sequence 2.
(13) From the product of step 11: D-Xylulose 5-phosphate <=> D-Ribulose 5-phosphate. Reaction R01529 (rpe), as in step 4 of reaction sequence 2.
(14) D-Ribulose 5-phosphate <=> D-Ribulose 1,5-bisphosphate. Reaction R01523.

## Reaction sequence 9 (genes listed for only part of it)
(1) Catechol <=> 2-Hydroxymuconate semialdehyde. Catechol + Oxygen <=> 2-Hydroxymuconate semialdehyde (R00816, EC 1.13.11.2). Catalysed by catechol 2,3-dioxygenase: CTP10_R37940.
(2) 2-Hydroxymuconate semialdehyde <=> 2-Hydroxymuconate. Reaction R02762.
(3) 2-Hydroxymuconate <=> gamma-Oxalocrotonate. Reaction R03966.
(4) gamma-Oxalocrotonate <=> 2-Hydroxy-2,4-pentadienoate. Reaction R02602.
(5) 2-Hydroxy-2,4-pentadienoate <=> 4-Hydroxy-2-oxopentanoate. 2-Hydroxy-2,4-pentadienoate + H2O <=> 4-Hydroxy-2-oxopentanoate (R02601, EC 4.2.1.80). Catalysed by 2-oxopent-4-enoate/cis-2-oxohex-4-enoate hydratase: dmpE (CTP10_R37960), dmpE (CTP10_R38470).
(6) 4-Hydroxy-2-oxopentanoate <=> Pyruvate + Acetaldehyde. Acetaldehyde + Pyruvate <=> 4-Hydroxy-2-oxopentanoate (R00750, EC 4.1.3.39). Catalysed by 4-hydroxy 2-oxovalerate aldolase: dmpG (CTP10_R37520), dmpG (CTP10_R38000), dmpG (CTP10_R70480); 4-hydroxy-2-oxovalerate/4-hydroxy-2-oxohexanoate aldolase: dmpG (CTP10_R38450).
(7) Acetaldehyde <=> Acetyl-CoA. Acetaldehyde + CoA + NAD+ <=> Acetyl-CoA + NADH + H+ (R00228, EC 1.2.1.10). Catalysed by acetaldehyde dehydrogenase: CTP10_R37990; acetaldehyde/propanal dehydrogenase: CTP10_R38460.
(8) New starting compound: 4-Methylcatechol <=> 2-Hydroxy-5-methyl-cis,cis-muconic semialdehyde. 4-Methylcatechol + Oxygen <=> 2-Hydroxy-5-methyl-cis,cis-muconic semialdehyde (R05295, EC 1.13.11.2). Catalysed by catechol 2,3-dioxygenase: CTP10_R37940.
(9) 2-Hydroxy-5-methyl-cis,cis-muconic semialdehyde <=> 2-Hydroxy-5-methyl-cis,cis-muconate. Reaction R05353.
(10) 2-Hydroxy-5-methyl-cis,cis-muconate <=> 2-Oxo-5-methyl-cis-muconate. Reaction R05389.
(11) 2-Oxo-5-methyl-cis-muconate <=> 2-Hydroxy-cis-hex-2,4-dienoate. Reaction R05374.
(12) 2-Hydroxy-cis-hex-2,4-dienoate <=> 4-Hydroxy-2-oxohexanoic acid. 2-Hydroxy-cis-hex-2,4-dienoate + H2O <=> 4-Hydroxy-2-oxohexanoic acid (R05864, EC 4.2.1.132). Catalysed by 2-oxopent-4-enoate/cis-2-oxohex-4-enoate hydratase: dmpE.
(13) 4-Hydroxy-2-oxohexanoic acid <=> Pyruvate + Propanal. Propanal + Pyruvate <=> 4-Hydroxy-2-oxohexanoic acid (R05298, EC 4.1.3.43). Catalysed by 4-hydroxy-2-oxovalerate/4-hydroxy-2-oxohexanoate aldolase: dmpG.
(14) Propanal <=> Propanoyl-CoA. Propanal + NAD+ + CoA <=> Propanoyl-CoA + NADH + H+ (R09097, EC 1.2.1.87). Catalysed by acetaldehyde/propanal dehydrogenase: CTP10_R38460.

## Reaction sequence 10 (genes listed for only part of it)
(1) Cyclohexane-1-carboxylate <=> Cyclohexane-1-carbonyl-CoA. Cyclohexane-1-carboxylate + CoA + ATP <=> Cyclohexane-1-carbonyl-CoA + AMP + Diphosphate (R05620, EC 6.2.1.-). Catalysed by cyclohexanecarboxylate-CoA ligase: aliA (CTP10_R51690).
(2) Cyclohexane-1-carbonyl-CoA <=> Cyclohex-1-ene-1-carbonyl-CoA. Cyclohexane-1-carbonyl-CoA + Acceptor <=> Cyclohex-1-ene-1-carbonyl-CoA + Reduced acceptor (R05619, EC 1.3.-.-). Catalysed by cyclohexanecarboxyl-CoA dehydrogenase: aliB (CTP10_R51700).
(3) Cyclohex-1-ene-1-carbonyl-CoA <=> 2-Hydroxycyclohexane-1-carbonyl-CoA. Reaction R05600.
(4) 2-Hydroxycyclohexane-1-carbonyl-CoA <=> 2-Oxocyclohexane-1-carbonyl-CoA. 2-Hydroxycyclohexane-1-carbonyl-CoA + NAD+ <=> 2-Oxocyclohexane-1-carbonyl-CoA + NADH + H+ (R05582, EC 1.1.1.-). Catalysed by 2-hydroxycyclohexanecarboxyl-CoA dehydrogenase: CTP10_R73690.
(5) 2-Oxocyclohexane-1-carbonyl-CoA <=> Pimeloyl-CoA. 2-Oxocyclohexane-1-carbonyl-CoA + H2O <=> Pimeloyl-CoA (R05592, EC 3.1.2.-). Catalysed by 2-ketocyclohexanecarboxyl-CoA hydrolase: badI (CTP10_R51710), badI (CTP10_R52940), badI (CTP10_R77750).

## Further reactions
- Acetyl-CoA <=> Malonyl-CoA. ATP + Acetyl-CoA + HCO3- <=> ADP + Orthophosphate + Malonyl-CoA (R00742, EC 6.4.1.2). Catalysed by acetyl-CoA carboxylase, biotin carboxylase subunit: accC (CTP10_R28320); acetyl-CoA carboxylase carboxyl transferase subunit beta: CTP10_R22860.
- Propenoyl-CoA <=> Propanoyl-CoA. Propanoyl-CoA + NADP+ <=> Propenoyl-CoA + NADPH + H+ (R00919, EC 1.3.1.-). Catalysed by acrylyl-CoA reductase (NADPH): CTP10_R29850.
- Succinate <=> Fumarate. Quinone + Succinate <=> Hydroquinone + Fumarate (R02164, EC 1.3.5.1). Catalysed by succinate dehydrogenase iron-sulfur subunit: CTP10_R15710; succinate dehydrogenase cytochrome b subunit: sdhC (CTP10_R15740), sdhC (CTP10_R23090); succinate dehydrogenase membrane anchor subunit: sdhD (CTP10_R15730), sdhD (CTP10_R23080); succinate dehydrogenase flavoprotein subunit: CTP10_R60550; succinate dehydrogenase iron-sulfur subunit: CTP10_R60520; succinate dehydrogenase subunit C: CTP10_R60530; succinate dehydrogenase subunit D: CTP10_R60540.
- L-erythro-3-Methylmalyl-CoA <=> 2-Methylfumaryl-CoA. L-erythro-3-Methylmalyl-CoA <=> 2-Methylfumaryl-CoA + H2O (R05076, EC 4.2.1.148). Catalysed by 2-methylfumaryl-CoA hydratase: CTP10_R41880.
- Acetoacetyl-CoA <=> Acetyl-CoA. 2 Acetyl-CoA <=> CoA + Acetoacetyl-CoA (R00238, EC 2.3.1.9). Catalysed by acetyl-CoA C-acetyltransferase: CTP10_R01160, CTP10_R12530, CTP10_R12580, CTP10_R15110, CTP10_R15580, CTP10_R37230, CTP10_R48210, CTP10_R49080, CTP10_R49090, CTP10_R49270, CTP10_R63110, bktB (CTP10_R80510).
- Phosphoenolpyruvate <=> Oxaloacetate. Orthophosphate + Oxaloacetate <=> H2O + Phosphoenolpyruvate + CO2 (R00345, EC 4.1.1.31). Catalysed by phosphoenolpyruvate carboxylase: ppc (CTP10_R70140).
- Succinate <=> Succinyl-CoA. ATP + Succinate + CoA <=> ADP + Orthophosphate + Succinyl-CoA (R00405, EC 6.2.1.5). Catalysed by succinyl-CoA synthetase alpha subunit: sucD (CTP10_R05080); succinyl-CoA synthetase beta subunit: sucC (CTP10_R05070).
- Isocitrate <=> cis-Aconitate. Isocitrate <=> cis-Aconitate + H2O (R01900, EC 4.2.1.3). Catalysed by aconitate hydratase 2 / 2-methylisocitrate dehydratase: acnB (CTP10_R38160); aconitate hydratase A / 2-methylisocitrate dehydratase: acnA (CTP10_R14920), acnA (CTP10_R23150).
- cis-Aconitate <=> Citrate. Citrate <=> cis-Aconitate + H2O (R01325, EC 4.2.1.3). Catalysed by aconitate hydratase 2 / 2-methylisocitrate dehydratase: acnB; aconitate hydratase A / 2-methylisocitrate dehydratase: acnA.
- Oxaloacetate + Acetyl-CoA <=> Citrate. Citrate + CoA <=> Acetyl-CoA + H2O + Oxaloacetate (R00351, EC 2.3.3.1, 2.3.3.5). Catalysed by citrate synthase: CTP10_R16460, CTP10_R48980; 2-methylcitrate synthase: prpC (CTP10_R17040), prpC (CTP10_R23130).
- 2-Oxoglutarate <=> L-Glutamate. L-Glutamate + NADP+ + H2O <=> 2-Oxoglutarate + Ammonia + NADPH + H+ (R00248, EC 1.4.1.4). Catalysed by glutamate dehydrogenase (NADP+): gdhA (CTP10_R54650).
- 5-Aminopentanoate <=> 5-Oxopentanoate. 5-Aminopentanoate + 2-Oxoglutarate <=> 5-Oxopentanoate + L-Glutamate (R02274, EC 2.6.1.48). Catalysed by 4-aminobutyrate aminotransferase / (S)-3-amino-2-methylpropionate transaminase / 5-aminovalerate transaminase: gabT (CTP10_R72180).
- Glutarate + 2-Oxoglutarate <=> (S)-2-Hydroxyglutarate + Succinate. Glutarate + 2-Oxoglutarate + Oxygen <=> (S)-2-Hydroxyglutarate + Succinate + CO2 (R12216, EC 1.14.11.64). Catalysed by glutarate dioxygenase: csiD (CTP10_R65320), csiD (CTP10_R77000).
- Glutarate <=> Glutaryl-CoA. Glutarate + Succinyl-CoA <=> Glutaryl-CoA + Succinate (R13035, EC 2.8.3.-). Catalysed by glutaryl-CoA transferase: CTP10_R48240.
- D-Glycerate <=> 2-Phospho-D-glycerate. D-Glycerate + ATP <=> 2-Phospho-D-glycerate + ADP (R08572, EC 2.7.1.165). Catalysed by glycerate 2-kinase: CTP10_R04270, CTP10_R32800.
- trans-Cinnamate <=> cis-3-(3-Carboxyethenyl)-3,5-cyclohexadiene-1,2-diol. trans-Cinnamate + Oxygen + NADH + H+ <=> cis-3-(3-Carboxyethenyl)-3,5-cyclohexadiene-1,2-diol + NAD+ (R06783, EC 1.14.12.19). Catalysed by 3-phenylpropionate/trans-cinnamate dioxygenase ferredoxin reductase component: CTP10_R58150.
- Phenylacetic acid <=> Phenylacetyl-CoA. ATP + Phenylacetic acid + CoA <=> AMP + Diphosphate + Phenylacetyl-CoA (R02539, EC 6.2.1.30). Catalysed by phenylacetate-CoA ligase: paaF (CTP10_R29680), paaF (CTP10_R54310).
- Phenylacetyl-CoA <=> 2-(1,2-Epoxy-1,2-dihydrophenyl)acetyl-CoA. Phenylacetyl-CoA + Oxygen + NADPH + H+ <=> 2-(1,2-Epoxy-1,2-dihydrophenyl)acetyl-CoA + H2O + NADP+ (R09838, EC 1.14.13.149). Catalysed by ring-1,2-phenylacetyl-CoA epoxidase subunit PaaA: paaA (CTP10_R31960), paaA (CTP10_R54370); ring-1,2-phenylacetyl-CoA epoxidase subunit PaaB: paaB (CTP10_R31970), paaB (CTP10_R54360); ring-1,2-phenylacetyl-CoA epoxidase subunit PaaC: paaC (CTP10_R31980), paaC (CTP10_R54350); ring-1,2-phenylacetyl-CoA epoxidase subunit PaaD: paaJ (CTP10_R31990), paaJ (CTP10_R54340); ring-1,2-phenylacetyl-CoA epoxidase subunit PaaE: paaK (CTP10_R32000), paaK (CTP10_R54330).
- 3-Oxoadipyl-CoA <=> Succinyl-CoA. Succinyl-CoA + Acetyl-CoA <=> CoA + 3-Oxoadipyl-CoA (R00829, EC 2.3.1.174). Catalysed by 3-oxoadipyl-CoA thiolase: pcaF (CTP10_R36140), pcaF (CTP10_R77970).
- Acetate <=> Acetyl-CoA. ATP + Acetate + CoA <=> AMP + Diphosphate + Acetyl-CoA (R00235, EC 6.2.1.1). Catalysed by acetyl-CoA synthetase: acs (CTP10_R14960), CTP10_R43860.
- 10-Formyltetrahydrofolate <=> 5,10-Methenyltetrahydrofolate. 5,10-Methenyltetrahydrofolate + H2O <=> 10-Formyltetrahydrofolate + H+ (R01655, EC 3.5.4.9). Catalysed by methylenetetrahydrofolate dehydrogenase (NADP+) / methenyltetrahydrofolate cyclohydrolase: folD (CTP10_R11880).
- 5,10-Methenyltetrahydrofolate <=> 5,10-Methylenetetrahydrofolate. 5,10-Methylenetetrahydrofolate + NADP+ <=> 5,10-Methenyltetrahydrofolate + NADPH (R01220, EC 1.5.1.5). Catalysed by methylenetetrahydrofolate dehydrogenase (NADP+) / methenyltetrahydrofolate cyclohydrolase: folD.
- 5,10-Methylenetetrahydrofolate <=> 5-Methyltetrahydrofolate. 5-Methyltetrahydrofolate + NAD+ <=> 5,10-Methylenetetrahydrofolate + NADH + H+ (R07168, EC 1.5.1.54). Catalysed by methylenetetrahydrofolate reductase (NADH): metF (CTP10_R01890).
- Maleamate <=> Maleic acid. Maleic acid + Ammonia <=> Maleamate + H2O (R03540, EC 3.5.1.107). Catalysed by maleamate amidohydrolase: CTP10_R08110.
- Maleic acid <=> Fumarate (R01087, EC 5.2.1.1). Catalysed by maleate isomerase: CTP10_R71660.
- 4-Phospho-L-aspartate <=> L-Aspartate 4-semialdehyde. L-Aspartate 4-semialdehyde + Orthophosphate + NADP+ <=> 4-Phospho-L-aspartate + NADPH + H+ (R02291, EC 1.2.1.11). Catalysed by aspartate-semialdehyde dehydrogenase: asd (CTP10_R22930).
- 2-Dehydro-3-deoxy-D-gluconate <=> 2-Dehydro-3-deoxy-6-phospho-D-gluconate. ATP + 2-Dehydro-3-deoxy-D-gluconate <=> ADP + 2-Dehydro-3-deoxy-6-phospho-D-gluconate (R01541, EC 2.7.1.45). Catalysed by 2-dehydro-3-deoxygluconokinase: CTP10_R16340.
- 3-(Methylthio)propanoyl-CoA <=> 3-(Methylthio)acryloyl-CoA. 3-(Methylthio)propanoyl-CoA + Acceptor <=> 3-(Methylthio)acryloyl-CoA + Reduced acceptor (R11130, EC 1.3.99.41). Catalysed by 3-(methylsulfanyl)propanoyl-CoA dehydrogenase: CTP10_R15180, CTP10_R46060, CTP10_R77710.
- Thiosulfate <=> Sulfate. Thiosulfate + 5 H2O + 8 Ferricytochrome c <=> 2 Sulfate + 8 Ferrocytochrome c + 10 H+ (R10151). Catalysed by L-cysteine S-thiosulfotransferase: soxA (CTP10_R32430); L-cysteine S-thiosulfotransferase: soxX (CTP10_R32420); S-sulfosulfanyl-L-cysteine sulfohydrolase: soxB (CTP10_R32400); sulfane dehydrogenase subunit SoxC: soxC (CTP10_R32490), soxC (CTP10_R56160); sulfur-oxidizing protein SoxY: soxY (CTP10_R32460); sulfur-oxidizing protein SoxZ: soxZ (CTP10_R32450).
- 2-Methylcitrate <=> 2-Methyl-trans-aconitate. 2-Methylcitrate <=> 2-Methyl-trans-aconitate + H2O (R11263, EC 4.2.1.117). Catalysed by 2-methylcitrate dehydratase (2-methyl-trans-aconitate forming): acnD (CTP10_R17050).
- 2-Methyl-trans-aconitate <=> (Z)-But-2-ene-1,2,3-tricarboxylate (R11264, EC 5.3.3.-). Catalysed by 2-methylaconitate isomerase: prpF (CTP10_R17060).
- (Z)-But-2-ene-1,2,3-tricarboxylate <=> (2S,3R)-3-Hydroxybutane-1,2,3-tricarboxylate. (2S,3R)-3-Hydroxybutane-1,2,3-tricarboxylate <=> (Z)-But-2-ene-1,2,3-tricarboxylate + H2O (R04425, EC 4.2.1.99). Catalysed by aconitate hydratase 2 / 2-methylisocitrate dehydratase: acnB; aconitate hydratase A / 2-methylisocitrate dehydratase: acnA.
- Acetaldehyde <=> Acetate. Acetaldehyde + NAD+ + H2O <=> Acetate + NADH + H+ (R00710, EC 1.2.1.3). Catalysed by aldehyde dehydrogenase (NAD+): CTP10_R17300.
- Acetate <=> Acetyl-CoA. ATP + Acetate + CoA <=> ADP + Acetyl-CoA + Orthophosphate (R00229, EC 6.2.1.13). Catalysed by acetate---CoA ligase (ADP-forming): CTP10_R49290.
- Glycolate <=> Glyoxylate. Glycolate + Oxygen <=> Glyoxylate + Hydrogen peroxide (R00475, EC 1.1.3.15). Catalysed by glycolate dehydrogenase FAD-linked subunit: CTP10_R27540; glycolate dehydrogenase FAD-binding subunit: glcE (CTP10_R27560), glcE (CTP10_R78280); glycolate dehydrogenase iron-sulfur subunit: glcF (CTP10_R27570).
- Glycolate <=> Glyoxylate. Glycolate + Acceptor <=> Glyoxylate + Reduced acceptor (R00476, EC 1.1.99.14). Catalysed by glycolate dehydrogenase FAD-linked subunit: CTP10_R27540; glycolate dehydrogenase FAD-binding subunit: glcE; glycolate dehydrogenase iron-sulfur subunit: glcF.
- Fumarate + Acetoacetate <=> 4-Fumarylacetoacetate. Acetoacetate + Fumarate <=> 4-Fumarylacetoacetate + H2O (R01364, EC 3.7.1.2). Catalysed by fumarylacetoacetase: fahA (CTP10_R51440).
- Phosphoenolpyruvate <=> 3-Phosphonopyruvate (R00661, EC 5.4.2.9). Catalysed by phosphoenolpyruvate phosphomutase: aepX (CTP10_R63660).
- 3-Phosphonopyruvate <=> Phosphonoacetaldehyde. 3-Phosphonopyruvate <=> Phosphonoacetaldehyde + CO2 (R04053, EC 4.1.1.82). Catalysed by phosphonopyruvate decarboxylase: aepY (CTP10_R63670).
- Phosphonoacetaldehyde <=> Phosphonoacetate. Phosphonoacetaldehyde + NAD+ + H2O <=> Phosphonoacetate + NADH + H+ (R04251, EC 1.2.1.-). Catalysed by phosphonoacetaldehyde dehydrogenase: phnY (CTP10_R06340), phnY (CTP10_R54670).
- Phosphonoacetate <=> Acetate. Phosphonoacetate + H2O <=> Acetate + Orthophosphate (R00318, EC 3.11.1.2). Catalysed by phosphonoacetate hydrolase: phnA (CTP10_R06390), phnA (CTP10_R54680).
- Pyruvate <=> Acetyl-CoA. Pyruvate + CoA + NAD+ <=> Acetyl-CoA + CO2 + NADH + H+ (R00209, EC 1.2.1.104). Catalysed by pyruvate dehydrogenase E1 component: aceE (CTP10_R11920), mdeB (CTP10_R37190), mdeB (CTP10_R60970), aceE (CTP10_R62480); dihydrolipoyl dehydrogenase: CTP10_R43770, CTP10_R66140.

The pathway described above: Microbial metabolism in diverse environments - Cupriavidus sp. P-10
KEGG pathway cupp01120
Class: Pathway map
